Roseibacterium-elongatum (paromita98/RECONSTRUCTION-OF-GENOME-SCALE-METABOLIC-MODEL): peptidoglycan maturation (meso-diaminopimelate containing)
Organism: Roseicyclus elongatus
10 reactions and 2 genes.

- H2O + two linked disacharide pentapeptide murein units (uncrosslinked, middle of chain) ⇌ D-Alanine + two linked disacharide pentapeptide and tetrapeptide murein units (uncrosslinked, middle of chain) in the cytosol. murein D,D-carboxypeptidase (murein5p5p) (periplasm) (EC 3.4.16.4), encoded by NZ_CP004372_1_2480887_2483166 or NZ_CP004372_1_485508_487220.
- D-Alanine + two disacharide linked murein units, tetrapeptide corsslinked tetrapeptide (A2pm->D-ala) (middle of chain) → H2O + two disacharide linked murein units, pentapeptide crosslinked tetrapeptide (A2pm->D-ala) (middle of chain) in the cytosol. murein D,D-carboxypeptidase (murein5px4p) (periplasm) (EC 3.4.16.4), encoded by NZ_CP004372_1_2480887_2483166 or NZ_CP004372_1_485508_487220.
- H2O + two disacharide linked murein units, pentapeptide crosslinked tetrapeptide (A2pm->D-ala) (middle of chain) ⇌ Ala-Ala + two disacharide linked murein units, tripeptide crosslinked tetrapeptide (A2pm->D-ala) (middle of chain) in the cytosol. murein L,D-carboxypeptidase (murein5px4p) (periplasm) (EC 3.4.17.13), no gene assigned.
- H2O + two linked disacharide pentapeptide murein units (uncrosslinked, middle of chain) ⇌ Ala-Ala + two linked disacharide pentapeptide and tripeptide murein units (uncrosslinked, middle of chain) in the cytosol. murein L,D-carboxypeptidase (murein5p5p) (periplasm) (EC 3.4.17.13), no gene assigned.
- H2O + two linked disacharide pentapeptide and tripeptide murein units (uncrosslinked, middle of chain) ⇌ D-Alanine + two linked disacharide tetrapeptide and tripeptide murein units (uncrosslinked, middle of chain) in the cytosol. murein D,D-carboxypeptidase (murein5p3p) (periplasm) (EC 3.4.16.4), encoded by NZ_CP004372_1_2480887_2483166 or NZ_CP004372_1_485508_487220.
- D-Alanine + three disacharide linked murein units (tetrapeptide crosslinked tetrapeptide (A2pm->D-ala) & tetrapeptide corsslinked tetrapeptide (A2pm->D-ala)) (middle of chain) → H2O + three disacharide linked murein units (pentapeptide crosslinked tetrapeptide (A2pm->D-ala) tetrapeptide corsslinked tetrapeptide (A2pm->D-ala)) (middle of chain) in the cytosol. murein D,D-carboxypeptidase (murein5px4px4p) (periplasm) (EC 3.4.16.4), encoded by NZ_CP004372_1_2480887_2483166 or NZ_CP004372_1_485508_487220.
- H2O + two linked disacharide pentapeptide and tetrapeptide murein units (uncrosslinked, middle of chain) ⇌ D-Alanine + two linked disacharide tetrapeptide murein units (uncrosslinked, middle of chain) in the cytosol. murein D,D-carboxypeptidase (murein5p4p) (periplasm) (EC 3.4.16.4), encoded by NZ_CP004372_1_2480887_2483166 or NZ_CP004372_1_485508_487220.
- H2O + two linked disacharide tetrapeptide murein units (uncrosslinked, middle of chain) ⇌ D-Alanine + two linked disacharide tetrapeptide and tripeptide murein units (uncrosslinked, middle of chain) in the cytosol. murein L,D-carboxypeptidase (murein4p4p) (periplasm) (EC 3.4.17.13), no gene assigned.
- H2O + two linked disacharide tetrapeptide and tripeptide murein units (uncrosslinked, middle of chain) ⇌ D-Alanine + two linked disacharide tripeptide murein units (uncrosslinked, middle of chain) in the cytosol. murein L,D-carboxypeptidase (murein4p3p) (periplasm) (EC 3.4.17.13), no gene assigned.
- H2O + two disacharide linked murein units, pentapeptide corsslinked tripeptide (A2pm->A2pm) (middle of chain) → Ala-Ala + two disacharide linked murein units, tripeptide crosslinked tripeptide (A2pm->A2pm) (middle of chain) in the cytosol. murein L,D-carboxypeptidase (murein5px3p) (periplasm) (EC 3.4.17.13), no gene assigned.

Genes: NZ_CP004372_1_2480887_2483166, NZ_CP004372_1_485508_487220